Pathway: Lipopolysaccharide biosynthesis - Bradyrhizobium sp. RDM4
KEGG pathway brar00540
Organism: Bradyrhizobium sp. RDM4 (Prokaryotes > Bacteria > Alphaproteobacteria > Bradyrhizobium)
Genes are placed on KEGG's reference pathway by orthology. The organism may not use every step.
Only part of this genome's gene assignments is listed here.
Class: Metabolism > Glycan biosynthesis and metabolism

Reactions
  UDP-N-acetyl-alpha-D-glucosamine => UDP-3-O-(3-hydroxytetradecanoyl)-N-acetylglucosamine. (3R)-3-Hydroxytetradecanoyl-[acyl-carrier protein] + UDP-N-acetyl-alpha-D-glucosamine <=> Acyl-carrier protein + UDP-3-O-(3-hydroxytetradecanoyl)-N-acetylglucosamine (R04567, EC 2.3.1.129). Catalysed by UDP-N-acetylglucosamine acyltransferase: lpxA (ACKN7S_27225).
  UDP-3-O-(3-hydroxytetradecanoyl)-N-acetylglucosamine => UDP-3-O-(3-hydroxytetradecanoyl)-D-glucosamine. UDP-3-O-(3-hydroxytetradecanoyl)-N-acetylglucosamine + H2O <=> UDP-3-O-(3-hydroxytetradecanoyl)-D-glucosamine + Acetate (R04587, EC 3.5.1.108). Catalysed by UDP-3-O-[3-hydroxymyristoyl] N-acetylglucosamine deacetylase: lpxC (ACKN7S_17170).
  UDP-2,3-bis(3-hydroxytetradecanoyl)glucosamine + Lipid X => Lipid A disaccharide. UDP-2,3-bis(3-hydroxytetradecanoyl)glucosamine + Lipid X <=> UDP + Lipid A disaccharide (R04606, EC 2.4.1.182). Catalysed by lipid-A-disaccharide synthase: lpxB (ACKN7S_27235).
